Asparagine metabolism in Saccharomyces cerevisiae S288C
Subsystem of S. cerevisiae iND750 (saragcorreia/consensus_tsmm), a genome-scale metabolic model of Saccharomyces cerevisiae S288C. It holds 4 reactions and 7 genes.

1. L-asparaginase (ASNN), EC 3.5.1.1
   L-Asparagine + H2O -> L-Aspartate + Ammonium  (cytosol)
   Genes: ASP1 [YDR321W]

2. L-asparaginase, extracellular (ASNNe), EC 3.5.1.1
   L-Asparagine + H2O -> L-Aspartate + Ammonium  (extraorganism)
   Genes: (ASP3-2 [YLR157C]) or (ASP3-4 [YLR160C]) or (ASP3-1 [YLR155C]) or (ASP3-3 [YLR158C])

3. Asparaginyl-tRNA synthetase (ASNTRS), EC 6.1.1.22
   L-Asparagine + ATP + tRNA(Asn) -> AMP + L-Asparaginyl-tRNA(Asn) + Diphosphate  (cytosol)
   Genes: DED81 [YHR019C]

4. asparaginyl-tRNA synthetase, miotchondrial (ASNTRSm), EC 6.1.1.22
   L-Asparagine + ATP + tRNA(Asn) -> AMP + L-Asparaginyl-tRNA(Asn) + Diphosphate  (mitochondria)
   Genes: SLM5 [YCR024C]

Genes: ASP1, ASP3-2, ASP3-4, ASP3-1, ASP3-3, DED81, SLM5